One subsystem of Lactobacillus sp. UMNPBX4 (Tjmoutinho/Lactobacillus), a genome-scale metabolic model of Lactobacillus sp. UMNPBX4: 3 reactions and 1 gene.
The model file names no subsystems; reactions are grouped by the subsystem or pathway that their identifiers have in BiGG, VMH, KEGG or MetaCyc, so a group may be only a fragment of its pathway.

reaction | equation | compartment | EC | gene rule | PMID
4-hydroxy-5-phenyltetrahydro-1,3-oxazin-2-one:NAD+ oxidoreductase | NAD + 4-Hydroxy-5-phenyltetrahydro-1,3-oxazin-2-one <=> NADH + H+ + 5-Phenyl-1,3-oxazinane-2,4-dione | cytosol | 1.1.1.1 | 2042043_._3_._peg_._1321 | -
alcophosphamide:NAD+ oxidoreductase | NADH + H+ + Aldophosphamide <=> NAD + Alcophosphamide | cytosol | 1.1.1.1 | 2042043_._3_._peg_._1321 | -
2-phenyl-1,3-propanediol monocarbamate:NAD+ oxidoreductase | NAD + 2-Phenyl-1,3-propanediol monocarbamate <=> NADH + H+ + 3-Carbamoyl-2-phenylpropionaldehyde | cytosol | 1.1.1.1 | 2042043_._3_._peg_._1321 | -

Subsystem: Drug metabolism - cytochrome P450